One subsystem of Lactobacillus rhamnosus strain Lrh2 (Tjmoutinho/Lactobacillus), a genome-scale metabolic model of Lacticaseibacillus rhamnosus: 4 reactions and 2 genes.
The model file names no subsystems; reactions are grouped by the subsystem or pathway that their identifiers have in BiGG, VMH, KEGG or MetaCyc, so a group may be only a fragment of its pathway.

reaction | equation | compartment | EC | gene rule | PMID
5,6,7,8-tetrahydrobiopterin:NAD+ oxidoreductase | NADH + H+ + Dihydrobiopterin ⇌ NAD + Tetrahydrobiopterin | cytosol | 1.5.1.34, 1.6.99.7 | 47715_._163_._peg_._1872 | -
5,6,7,8-tetrahydrobiopterin:NADP+ oxidoreductase | NADPH + H+ + Dihydrobiopterin ⇌ NADP + Tetrahydrobiopterin | cytosol | 1.5.1.34 | 47715_._163_._peg_._1872 | -
7,8-dihydropteroate:L-glutamate ligase (ADP-forming) | ATP + L-Glutamate + Dihydropteroate → ADP + Phosphate + H+ + Dihydrofolate | cytosol | 6.3.2.12, 6.3.2.17 | 47715_._163_._peg_._2304 and 47715_._163_._peg_._2304 | -
Tetrahydrofolate:L-glutamate gamma-ligase (ADP-forming) | ATP + L-Glutamate + Tetrahydrofolate → ADP + Phosphate + H+ + THF-L-glutamate | cytosol | 6.3.2.17 | 47715_._163_._peg_._2304 and 47715_._163_._peg_._2304 | -

Subsystem: Folate biosynthesis